# Phenylalanine, tyrosine and tryptophan biosynthesis - Buchnera aphidicola Ua (Uroleucon ambrosiae)
KEGG pathway buh00400
Organism: Buchnera aphidicola Ua (Uroleucon ambrosiae) (Prokaryotes > Bacteria > Enterobacteria > Buchnera)
The steps and any description are KEGG's general ones. This genome's genes are matched to them by orthology.
Class: Metabolism > Amino acid metabolism

Shikimate pathway, phosphoenolpyruvate + erythrose-4P => chorismate (module M00022, complete in this genome):
(1) Phosphoenolpyruvate + D-Erythrose 4-phosphate => 2-Dehydro-3-deoxy-D-arabino-heptonate 7-phosphate. Phosphoenolpyruvate + D-Erythrose 4-phosphate + H2O <=> 2-Dehydro-3-deoxy-D-arabino-heptonate 7-phosphate + Orthophosphate (R01826, EC 2.5.1.54). Catalysed by 3-deoxy-7-phosphoheptulonate synthase: aroH (BUAMB_113).
(2) 2-Dehydro-3-deoxy-D-arabino-heptonate 7-phosphate => 3-Dehydroquinate. 2-Dehydro-3-deoxy-D-arabino-heptonate 7-phosphate <=> 3-Dehydroquinate + Orthophosphate (R03083, EC 4.2.3.4). Catalysed by 3-dehydroquinate synthase: aroB (BUAMB_512).
(3) 3-Dehydroquinate <=> 3-Dehydroshikimate. 3-Dehydroquinate <=> 3-Dehydroshikimate + H2O (R03084, EC 4.2.1.10). Catalysed by 3-dehydroquinate dehydratase II: aroD (BUAMB_375).
(4) 3-Dehydroshikimate <=> Shikimate. Shikimate + NADP+ <=> 3-Dehydroshikimate + NADPH + H+ (R02413, EC 1.1.1.25). Catalysed by shikimate dehydrogenase: aroE (BUAMB_468).
(5) Shikimate => Shikimate 3-phosphate. ATP + Shikimate <=> ADP + Shikimate 3-phosphate (R02412, EC 2.7.1.71). Catalysed by shikimate kinase: aroK (BUAMB_513).
(6) Shikimate 3-phosphate <=> 5-O-(1-Carboxyvinyl)-3-phosphoshikimate. Phosphoenolpyruvate + Shikimate 3-phosphate <=> Orthophosphate + 5-O-(1-Carboxyvinyl)-3-phosphoshikimate (R03460, EC 2.5.1.19). Catalysed by 3-phosphoshikimate 1-carboxyvinyltransferase: aroA (BUAMB_291).
(7) 5-O-(1-Carboxyvinyl)-3-phosphoshikimate => Chorismate. 5-O-(1-Carboxyvinyl)-3-phosphoshikimate <=> Chorismate + Orthophosphate (R01714, EC 4.2.3.5). Catalysed by chorismate synthase: aroC (BUAMB_092).

Tryptophan biosynthesis, chorismate => tryptophan (module M00023, complete in this genome):
(1) Chorismate => Anthranilate. Chorismate + Ammonia <=> Anthranilate + Pyruvate + H2O (R00985, EC 4.1.3.27). Catalysed by anthranilate synthase component I: trpE (BUAMB_pTrp001); anthranilate synthase component II: trpG (BUAMB_pTrp002). Alternatively: Chorismate + L-Glutamine <=> Anthranilate + Pyruvate + L-Glutamate (R00986, EC 4.1.3.27). Catalysed by anthranilate synthase component I: trpE; anthranilate synthase component II: trpG.
(2) Anthranilate <=> N-(5-Phospho-D-ribosyl)anthranilate. N-(5-Phospho-D-ribosyl)anthranilate + Diphosphate <=> Anthranilate + 5-Phospho-alpha-D-ribose 1-diphosphate (R01073, EC 2.4.2.18). Catalysed by anthranilate phosphoribosyltransferase: trpD (BUAMB_261).
(3) N-(5-Phospho-D-ribosyl)anthranilate <=> 1-(2-Carboxyphenylamino)-1-deoxy-D-ribulose 5-phosphate (R03509, EC 5.3.1.24). Catalysed by indole-3-glycerol phosphate synthase / phosphoribosylanthranilate isomerase: trpC (BUAMB_260).
(4) 1-(2-Carboxyphenylamino)-1-deoxy-D-ribulose 5-phosphate <=> Indoleglycerol phosphate. 1-(2-Carboxyphenylamino)-1-deoxy-D-ribulose 5-phosphate <=> Indoleglycerol phosphate + CO2 + H2O (R03508, EC 4.1.1.48). Catalysed by indole-3-glycerol phosphate synthase / phosphoribosylanthranilate isomerase: trpC.
(5) Indoleglycerol phosphate <=> L-Tryptophan. L-Serine + Indoleglycerol phosphate <=> L-Tryptophan + D-Glyceraldehyde 3-phosphate + H2O (R02722, EC 4.2.1.20). Catalysed by tryptophan synthase alpha chain: trpA (BUAMB_258); tryptophan synthase beta chain: trpB (BUAMB_259).

Further reactions:
- Chorismate <=> Prephenate (R01715, EC 5.4.99.5). Catalysed by chorismate mutase / prephenate dehydratase: pheA (BUAMB_368).
- Prephenate => Phenylpyruvate. Prephenate <=> Phenylpyruvate + H2O + CO2 (R01373, EC 4.2.1.51). Catalysed by chorismate mutase / prephenate dehydratase: pheA.
- Phenylpyruvate <=> L-Phenylalanine. L-Phenylalanine + 2-Oxoglutarate <=> Phenylpyruvate + L-Glutamate (R00694, EC 2.6.1.9). Catalysed by histidinol-phosphate aminotransferase: hisC (BUAMB_096).
- 3-(4-Hydroxyphenyl)pyruvate <=> L-Tyrosine. L-Tyrosine + 2-Oxoglutarate <=> 3-(4-Hydroxyphenyl)pyruvate + L-Glutamate (R00734, EC 2.6.1.9). Catalysed by histidinol-phosphate aminotransferase: hisC.
- L-Arogenate => L-Phenylalanine. L-Arogenate <=> L-Phenylalanine + H2O + CO2 (R00691, EC 4.2.1.51). Catalysed by chorismate mutase / prephenate dehydratase: pheA.
- Indoleglycerol phosphate <=> Indole. Indoleglycerol phosphate <=> Indole + D-Glyceraldehyde 3-phosphate (R02340, EC 4.2.1.20). Catalysed by tryptophan synthase alpha chain: trpA; tryptophan synthase beta chain: trpB.
- Indole => L-Tryptophan. L-Serine + Indole <=> L-Tryptophan + H2O (R00674, EC 4.2.1.20). Catalysed by tryptophan synthase alpha chain: trpA; tryptophan synthase beta chain: trpB.

Modules complete in this genome:
- Shikimate pathway, phosphoenolpyruvate + erythrose-4P => chorismate (M00022)
- Tryptophan biosynthesis, chorismate => tryptophan (M00023)
